Cardiolipin Biosynthesis CL(14:1(11Z)/14:1(11Z)/16:1(11Z)/18:1(9Z)) (PW009410)

Organism: Saccharomyces cerevisiae S288C
Source: YMDB

Reactions of these enzymes among the pathway's metabolites
1. PA(14:1(11Z)/14:1(11Z)) + Hydrogen Ion + Cytidine triphosphate => Pyrophosphate + CDP-DG(14:1(11Z)/14:1(11Z)); enzyme: Phosphatidate cytidylyltransferase (CDS1), Phosphatidate cytidylyltransferase, mitochondrial (TAM41)
2. CDP-DG(14:1(11Z)/14:1(11Z)) + Glycerol 3-phosphate => PGP(16:0/16:0) + Hydrogen Ion + Cytidine monophosphate; enzyme: CDP-diacylglycerol--glycerol-3-phosphate 3-phosphatidyltransferase (PGS1)
3. PGP(16:0/16:0) + water => phosphate + PG(16:0/16:0); enzyme: Phosphatidylglycerophosphatase GEP4, mitochondrial (GEP4)
4. PG(16:0/16:0) + CDP-DG(16:1(11Z)/18:1(9Z)) => Cytidine monophosphate + Hydrogen Ion + CL(14:1(11Z)/14:1(11Z)/16:1(11Z)/18:1(9Z)); enzyme: Cardiolipin synthase (CRD1)
5. CL(14:1(11Z)/14:1(11Z)/16:1(11Z)/18:1(9Z)) => 1-MLCL(0:0/16:0/16:0/16:0); enzyme: Cld1p (N1P9W4)
6. 2-MLCL(16:0/16:0/16:0/0:0) => CL(14:1(11Z)/14:1(11Z)/16:1(11Z)/18:1(9Z)); enzyme: Taz1p (N1NWI7)

Proteins
Probable 1-acyl-sn-glycerol-3-phosphate acyltransferase (SLC1, YDL052C, P33333); Glycerol-3-phosphate O-acyltransferase 1 (GPT1, YBL011W, P32784); Glycerol-3-phosphate O-acyltransferase 2 (GPT2, YKR067W, P36148); Lysophospholipid acyltransferase (ALE1, YOR175C, Q08548); CDP-diacylglycerol--glycerol-3-phosphate 3-phosphatidyltransferase (PGS1, YCL004W, P25578); Phosphatidate cytidylyltransferase (CDS1, YBR029C, P38221); Cardiolipin synthase (CRD1, YDL142C, Q07560); Lipase 5 (TGL5, YOR081C, Q12043); Lipase 4 (TGL4, YKR089C, P36165); Phosphatidylglycerophosphatase GEP4, mitochondrial (GEP4, YHR100C, P38812); Taz1p (N1NWI7); Cld1p (N1P9W4); Mitochondrial distribution and morphology protein 35 (MDM35, YKL053C-A, O60200); Mitochondrial distribution and morphology protein 10 (MDM10, YAL010C, P18409); Maintenance of mitochondrial morphology protein 1 (MMM1, YLL006W, P41800); Mitochondrial distribution and morphology protein 34 (MDM34, YGL219C, P53083); Phosphatidate cytidylyltransferase, mitochondrial (TAM41, YGR046W, P53230); Protein UPS1, mitochondrial (UPS1, YLR193C, Q05776); Lysophosphatidic acid:oleoyl-CoA acyltransferase 1 (LOA1, YPR139C, Q06508); Mitochondrial distribution and morphology protein 12 (MDM12, YOL009C, Q92328)

Metabolites
Coenzyme A; Glycerol 3-phosphate; Pyrophosphate; LPA(16:0/0:0); Cytidine triphosphate; Palmityl-CoA; Dihydroxyacetone phosphate; Cytidine monophosphate; NADPH; NADP; hexadec-2-enoyl-CoA; palmitoyl-CoA; hydron; water; phosphate; PA(16:0/16:1(9Z)); CL(14:1(11Z)/14:1(11Z)/16:1(11Z)/18:1(9Z)); 1-MLCL(0:0/16:0/16:0/16:0); 2-MLCL(16:0/16:0/16:0/0:0); CDP-DG(14:1(11Z)/14:1(11Z)); CDP-DG(16:1(11Z)/18:1(9Z)); PA(14:1(11Z)/14:1(11Z)); PGP(16:0/16:0); PG(16:0/16:0); Glycerone phosphate